One subsystem of AGORA2 Helicobacter pylori GAMchJs124i, a genome-scale metabolic model of Helicobacter pylori GAMchJs124i, version 2.01: 9 reactions and 7 genes.
Reactions are grouped by the subsystem they have in other AGORA2 strains.

reaction | equation | compartment | EC | gene rule | PMID
acetyl-CoA C-acyltransferase (butanoyl-CoA) (r) | Acetyl-CoA + Butanoyl-CoA <-> 3-Oxohexanoyl-CoA + CoA | cytoplasm | 2.3.1.16 | HMPREF1434_RS04775 or WP_025450584.1 or HMPREF1434_RS04775 | -
acetyl-CoA C-acyltransferase (hexanoyl-CoA) (r) | Acetyl-CoA + Hexanoyl-CoA (n-C6:0CoA) <-> 3-Oxooctanoyl-CoA + CoA | cytoplasm | 2.3.1.16 | HMPREF1434_RS04775 | -
acetyl-CoA C-acyltransferase (octanoyl-CoA) (r) | Acetyl-CoA + Octanoyl-CoA (n-C8:0CoA) <-> 3-Oxodecanoyl-CoA + CoA | cytoplasm | 2.3.1.16 | HMPREF1434_RS04775 | -
acetyl-CoA C-acyltransferase (decanoyl-CoA) (r) | Acetyl-CoA + Decanoyl-CoA (n-C10:0CoA) <-> 3-Oxododecanoyl-CoA + CoA | cytoplasm | 2.3.1.16 | HMPREF1434_RS04775 | -
acetyl-CoA C-acyltransferase (dodecanoyl-CoA) (r) | Acetyl-CoA + Dodecanoyl-CoA (n-C12:0CoA) <-> 3-Oxotetradecanoyl-CoA + CoA | cytoplasm | 2.3.1.16 | HMPREF1434_RS04775 | -
acetyl-CoA C-acyltransferase (tetradecanoyl-CoA) (r) | Acetyl-CoA + Tetradecanoyl-CoA (n-C14:0CoA) <-> 3-oxopalmitoyl-CoA(4-) + CoA | cytoplasm | 2.3.1.16 | HMPREF1434_RS04775 | -
O-Acylcarnitine acylhydrolase | H2O + O-Acylcarnitine <-> R total + L-Carnitine + H+ | cytoplasm | - | WP_001978063.1 | -
Acetyl Coenzyme A Acp Transacylase | acyl carrier protein + Acetyl-CoA <-> Acetyl-ACP + CoA | cytoplasm | 2.3.1.38 | HMPREF1434_RS09080 and HMPREF1434_RS04225 | -
Palmitoyl-CoA:retinol O-acyltransferase | O2 + Palmitoyl-CoA (n-C16:0CoA) + All-trans-Retinol -> Retinyl Palmitate + CoA + H2O | cytoplasm | - | HMPREF1434_RS03050 or WP_025450534.1 | -

Genes: HMPREF1434_RS04775, WP_025450584.1, WP_001978063.1, HMPREF1434_RS09080, HMPREF1434_RS04225, HMPREF1434_RS03050, WP_025450534.1

Subsystem: Fatty acid oxidation